Cardiolipin Biosynthesis CL(18:2(9Z,12Z)/18:4(6Z,9Z,12Z,15Z)/16:0/22:5(4Z,7Z,10Z,13Z,16Z)) (SMP0217795)

Organism: Homo sapiens
Category: Metabolite Pathway / Metabolic

Description:
Cardiolipin (CL) is an important component of the inner mitochondrial membrane where it constitutes about 20% of the total lipid composition. It is essential for the optimal function of numerous enzymes that are involved in mitochondrial energy metabolism (Wikipedia). Cardiolipin biosynthesis occurs mainly in the mitochondria, but there also exists an alternative synthesis route for CDP-diacylglycerol that takes place in the endoplasmic reticulum. This second route may supplement this pathway. All membrane-localized enzymes are coloured dark green in the image. First, dihydroxyacetone phosphate (or glycerone phosphate) from glycolysis is used by the cytosolic enzyme glycerol-3-phosphate dehydrogenase [NAD(+)] to synthesize sn-glycerol 3-phosphate. Second, the mitochondrial outer membrane enzyme glycerol-3-phosphate acyltransferase esterifies an acyl-group to the sn-1 position of sn-glycerol 3-phosphate to form 1-acyl-sn-glycerol 3-phosphate (lysophosphatidic acid or LPA). Third, the enzyme 1-acyl-sn-glycerol-3-phosphate acyltransferase converts LPA into phosphatidic acid (PA or 1,2-diacyl-sn-glycerol 3-phosphate) by esterifying an acyl-group to the sn-2 position of the glycerol backbone. PA is then transferred to the inner mitochondrial membrane to continue cardiolipin synthesis. Fourth, magnesium-dependent phosphatidate cytidylyltransferase catalyzes the conversion of PA into CDP-diacylglycerol. Fifth, CDP-diacylglycerol--glycerol-3-phosphate 3-phosphatidyltransferase synthesizes phosphatidylglycerophosphate (PGP). Sixth, phosphatidylglycerophosphatase and protein-tyrosine phosphatase dephosphorylates PGP to form phosphatidylglycerol (PG). Last, cardiolipin synthase catalyzes the synthesis of cardiolipin by transferring a phosphatidyl group from a second CDP-diacylglycerol to PG. It requires a divalent metal cation cofactor.

References:
PMID 16678169, PMID 21173190, PMID 22409430, PMID 18238778, PMID 24549054, PMID 7772607, PMID 14702039, PMID 17974005